One subsystem of m1GEM (ssbio/Alveolar-Macrophage), a genome-scale metabolic model of Homo sapiens: 22 reactions and 16 genes.

- PI pool + UDP-N-acetylglucosamine → H+ + N-acetyl-D-glucosaminylphosphatidylinositol + UDP in the cytosol. MAR08379 (EC 2.4.1.198), encoded by (PIGQ and PIGH and PIGC and PIGA) or PIGP.
- H2O + N-acetyl-D-glucosaminylphosphatidylinositol → 6-(alpha-D-glucosaminyl)-1-phosphatidyl-1D-myo-inositol + acetate in the cytosol. MAR08380 (EC 3.5.1.89), encoded by PIGL.
- PI pool + UDP-N-acetylglucosamine → H+ + N-acetyl-D-glucosaminylphosphatidylinositol + UDP in the endoplasmic reticulum. MAR07185 (EC 2.4.1.198), encoded by (PIGQ and PIGH and PIGC and PIGA) or PIGP.
- H2O + N-acetyl-D-glucosaminylphosphatidylinositol → 6-(alpha-D-glucosaminyl)-1-phosphatidyl-1D-myo-inositol + acetate in the endoplasmic reticulum. MAR07186 (EC 3.5.1.89), encoded by PIGL.
- 6-(alpha-D-glucosaminyl)-1-phosphatidyl-1D-myo-inositol + palmitoyl-CoA → CoA + glucosaminyl-acylphosphatidylinositol in the endoplasmic reticulum. MAR07187 (EC 2.3.-.-), encoded by PIGW.
- dolichyl-phosphate-D-mannose + glucosaminyl-acylphosphatidylinositol → dolichyl-phosphate + H+ + mgacpail heparan sulfate in the endoplasmic reticulum. MAR08383 (EC 2.4.1.-), encoded by PIGM and PIGX.
- dolichyl-phosphate-D-mannose + mgacpail heparan sulfate → dolichyl-phosphate + H+ + m2gacpail heparan sulfate in the endoplasmic reticulum. MAR08384 (EC 2.4.1.-), encoded by PIGV.
- dolichyl-phosphate-D-mannose + m2gacpail heparan sulfate → dolichyl-phosphate + H+ + m3gacpail heparan sulfate in the endoplasmic reticulum. MAR08385 (EC 2.4.1.-), encoded by PIGB.
- m3gacpail heparan sulfate + PE-LD pool → 1,2-diacylglycerol-LD-PE pool + em3gacpail heparan sulfate in the endoplasmic reticulum. MAR08393, encoded by PIGF or PIGO or PIGG.
- em3gacpail heparan sulfate + PE-LD pool → 1,2-diacylglycerol-LD-PE pool + emem2gacpail heparan sulfate in the endoplasmic reticulum. MAR08395, encoded by PIGF or PIGG.
- emem2gacpail heparan sulfate + PE-LD pool → 1,2-diacylglycerol-LD-PE pool + gpi heparan sulfate in the endoplasmic reticulum. MAR08399 (EC 2.7.-.-), encoded by PIGN.
- em3gacpail heparan sulfate + PE-LD pool → 1,2-diacylglycerol-LD-PE pool + em2emgacpail heparan sulfate in the endoplasmic reticulum. MAR08397 (EC 2.7.-.-), encoded by PIGN.
- dolichyl-phosphate-D-mannose + em2emgacpail heparan sulfate → dolichyl-phosphate + H+ + mem2emgacpail heparan sulfate in the endoplasmic reticulum. MAR08390 (EC 2.4.1.-), encoded by PIGZ.
- em2emgacpail heparan sulfate + PE-LD pool → 1,2-diacylglycerol-LD-PE pool + gpi heparan sulfate in the endoplasmic reticulum. MAR08398, encoded by PIGF or PIGG.
- m3gacpail heparan sulfate + PE-LD pool → 1,2-diacylglycerol-LD-PE pool + m2emgacpail heparan sulfate in the endoplasmic reticulum. MAR08394 (EC 2.7.-.-), encoded by PIGN.
- dolichyl-phosphate-D-mannose + m2emgacpail heparan sulfate → dolichyl-phosphate + H+ + m3emgacpail heparan sulfate in the endoplasmic reticulum. MAR08389 (EC 2.4.1.-), encoded by PIGZ.
- m3emgacpail heparan sulfate + PE-LD pool → 1,2-diacylglycerol-LD-PE pool + mem2emgacpail heparan sulfate in the endoplasmic reticulum. MAR08401, encoded by PIGF or PIGO or PIGG.
- m2emgacpail heparan sulfate + PE-LD pool → 1,2-diacylglycerol-LD-PE pool + em2emgacpail heparan sulfate in the endoplasmic reticulum. MAR08396, encoded by PIGF or PIGO or PIGG.
- m2gacpail heparan sulfate + PE-LD pool → 1,2-diacylglycerol-LD-PE pool + memgacpail heparan sulfate in the endoplasmic reticulum. MAR08392 (EC 2.7.-.-), encoded by PIGN.
- dolichyl-phosphate-D-mannose + memgacpail heparan sulfate → dolichyl-phosphate + H+ + m2emgacpail heparan sulfate in the endoplasmic reticulum. MAR08388 (EC 2.4.1.-), encoded by PIGB.
- mgacpail heparan sulfate + PE-LD pool → 1,2-diacylglycerol-LD-PE pool + emgacpail heparan sulfate in the endoplasmic reticulum. MAR08391 (EC 2.7.-.-), encoded by PIGN.
- dolichyl-phosphate-D-mannose + emgacpail heparan sulfate → dolichyl-phosphate + H+ + memgacpail heparan sulfate in the endoplasmic reticulum. MAR08387 (EC 2.4.1.-), encoded by PIGV.

Subsystem: Glycosylphosphatidylinositol (GPI)-anchor biosynthesis